One subsystem of C_symbiosum (DriesClose/Validation-PaRMMoSaHN), a genome-scale metabolic model of an organism or community that the file does not name: 5 reactions and 5 genes.

1. dTTP:alpha-D-glucose-1-phosphate thymidylyltransferase, EC 2.7.7.24
   Glucose-1-phosphate + TTP <=> PPi + dTDPglucose  (cytosol)
   Genes: NOEMGP_04110 or NOEMGP_10780
   KEGG R02328; MetaNetX MNXR99846

2. dTDPglucose 4,6-hydro-lyase, EC 4.2.1.46
   dTDPglucose => H2O + dTDP-4-oxo-6-deoxy-D-glucose  (cytosol)
   Genes: NOEMGP_04105 or NOEMGP_10775
   KEGG R06513; MetaNetX MNXR104761

3. dTDP-4-acetamido-4,6-dideoxy-D-glucose:2-oxoglutarate aminotransferase, EC 2.6.1.33
   H+ + 2-Oxoglutarate + CoA + dTDP-4-acetamido-4,6-dideoxy-D-glucose <=> L-Glutamate + Acetyl-CoA + dTDP-4-oxo-6-deoxy-D-glucose  (cytosol)
   Genes: NOEMGP_04100
   KEGG R02772; MetaNetX MNXR107717

4. dTDP-4-amino-4,6-dideoxy-D-glucose:2-oxoglutarate aminotransferase, EC 2.6.1.33
   2-Oxoglutarate + dTDP-4-amino-4,6-dideoxy-D-glucose <=> L-Glutamate + dTDP-4-oxo-6-deoxy-D-glucose  (cytosol)
   Genes: NOEMGP_04100
   KEGG R02773; MetaNetX MNXR107718

5. dTDP-4-amino-4,6-dideoxy-D-galactose:2-oxoglutarate aminotransferase, EC 2.6.1.33
   2-Oxoglutarate + dTDP-4-amino-4,6-dideoxy-D-galactose <=> L-Glutamate + dTDP-4-oxo-6-deoxy-D-glucose  (cytosol)
   Genes: NOEMGP_04100
   KEGG R04438; MetaNetX MNXR104758

Subsystem: dTDP-N-acetylviosamine biosynthesis